One subsystem of EMBL GEMs Sinorhizobium fredii HH103, a genome-scale metabolic model of Sinorhizobium fredii HH103: 29 reactions and 22 genes.
The model file names no subsystems; reactions are grouped by the subsystem or pathway that their identifiers have in BiGG, VMH, KEGG or MetaCyc, so a group may be only a fragment of its pathway.

reaction | equation | compartment | EC | gene rule | PMID
Murein D,D-endopeptidase (murein5px4p) (periplasm) | H2O + Two disacharide linked murein units, pentapeptide crosslinked tetrapeptide (A2pm->D-ala) (middle of chain) -> Two linked disacharide pentapeptide and tetrapeptide murein units (uncrosslinked, middle of chain) | periplasm | - | WP_014330523.1 | -
Murein D,D-endopeptidase (murein4px4px4p) (periplasm) | H2O + Three disacharide linked murein units (tetrapeptide crosslinked tetrapeptide (A2pm->D-ala) & tetrapeptide corsslinked tetrapeptide (A2pm->D-ala)) (middle of chain) -> Three disacharide linked murein units (tetrapeptide crosslinked tetrapeptide (A2pm->D-ala), one uncrosslinked tetrapaptide) (middle of chain) | periplasm | - | WP_014330523.1 | -
Murein lytic transglycosylase (murein4px4p4p) (periplasm) | Three disacharide linked murein units (tetrapeptide crosslinked tetrapeptide (A2pm->D-ala), one uncrosslinked tetrapaptide) (middle of chain) -> N-Acetyl-D-glucosamine(anhydrous)N-Acetylmuramyl-tetrapeptide + Two disacharide linked murein units, tetrapeptide corsslinked tetrapeptide (A2pm->D-ala) (middle of chain) | periplasm | - | WP_014327763.1 or WP_014328960.1 or WP_014330378.1 or WP_014330656.1 or WP_014330880.1 | -
N-Acetyl-D-glucosamine(anhydrous)N-Acetylmuramyl-tetrapeptide amidase (periplasm) | N-Acetyl-D-glucosamine(anhydrous)N-Acetylmuramyl-tetrapeptide + H2O -> L-alanine-D-glutamate-meso-2,6-diaminoheptanedioate-D-alanine + N-Acetyl-D-glucosamine(anhydrous)N-Acetylmuramic acid | periplasm | - | WP_014328045.1 | -
Tetrapeptide (LalaDgluMdapDala) transport via ABC system (periplasm) | ATP [cytosol] + H2O [cytosol] + L-alanine-D-glutamate-meso-2,6-diaminoheptanedioate-D-alanine [periplasm] -> L-alanine-D-glutamate-meso-2,6-diaminoheptanedioate-D-alanine [cytosol] + ADP [cytosol] + H+ [cytosol] + Phosphate [cytosol] | several | - | WP_014331617.1 and WP_014331786.1 and WP_014331787.1 and WP_014331788.1 and WP_014332742.1 | -
Tetrapeptide L,D-carboxypeptidase | L-alanine-D-glutamate-meso-2,6-diaminoheptanedioate-D-alanine + H2O -> L-alanine-D-glutamate-meso-2,6-diaminoheptanedioate + D-Alanine | cytosol | - | - | -
L-alanyl-gamma-D-glutamyl-meso-diaminopimelate hydrolase | L-alanine-D-glutamate-meso-2,6-diaminoheptanedioate + H2O -> Meso-2,6-Diaminoheptanedioate + L-alanine-D-glutamate | cytosol | - | - | -
L-alanyl-gamma-glutamate epimerase | L-alanine-D-glutamate <-> L-alanine-L-glutamate | cytosol | 5.1.1.20 | WP_014328529.1 | -
L-alanyl-gamma-L-glutamate peptidase | L-alanine-L-glutamate + H2O -> L-Alanine + L-Glutamate | cytosol | 3.4.13.18 | - | -
UDP-N-acetylmuramate:L-alanyl-gamma-D-glutamyl-meso-diaminopimelate ligase | L-alanine-D-glutamate-meso-2,6-diaminoheptanedioate + ATP + UDP-N-acetylmuramate -> ADP + H+ + Phosphate + UDP-N-acetylmuramoyl-L-alanyl-D-gamma-glutamyl-meso-2,6-diaminopimelate | cytosol | - | - | -
GlcNAc-anhMurNAc tetrapeptide transport in via proton symport (periplasm) | N-Acetyl-D-glucosamine(anhydrous)N-Acetylmuramyl-tetrapeptide [periplasm] + H+ [periplasm] -> N-Acetyl-D-glucosamine(anhydrous)N-Acetylmuramyl-tetrapeptide [cytosol] + H+ [cytosol] | several | - | - | -
N-Acetyl-D-glucosamine(anhydrous)N-Acetylmuramyl-tetrapeptide amidase | N-Acetyl-D-glucosamine(anhydrous)N-Acetylmuramyl-tetrapeptide + H2O -> L-alanine-D-glutamate-meso-2,6-diaminoheptanedioate-D-alanine + N-Acetyl-D-glucosamine(anhydrous)N-Acetylmuramic acid | cytosol | - | WP_014328961.1 | -
N-Acetyl-D-glucosamine(anhydrous)N-Acetylmuramyl beta -1,4-N-acetylglucosaminidase | N-Acetyl-D-glucosamine(anhydrous)N-Acetylmuramic acid + H2O -> N-Acetyl-D-glucosamine + 1,6-anhydrous-N-Acetylmuramate | cytosol | - | WP_037393421.1 | -
N-acetylglucosamine kinase | N-Acetyl-D-glucosamine + ATP -> N-Acetyl-D-glucosamine 6-phosphate + ADP + H+ | cytosol | 2.7.1.59 | WP_041409467.1 | -
1,6-anhydrous-N-Acetylmuramate kinase | 1,6-anhydrous-N-Acetylmuramate + ATP + H2O -> N-acetylmuramate 6-phosphate + ADP + H+ | cytosol | - | WP_037448886.1 | -
N-Acetyl-D-glucosamine(anhydrous)N-Acetylmuramyl-tetrapeptide L,D-carboxypeptidase | N-Acetyl-D-glucosamine(anhydrous)N-Acetylmuramyl-tetrapeptide + H2O -> D-Alanine + N-Acetyl-D-glucosamine(anhydrous)N-Acetylmuramyl-tripeptide | cytosol | - | - | -
N-Acetyl-D-glucosamine(anhydrous)N-Acetylmuramyl-tripeptide amidase | N-Acetyl-D-glucosamine(anhydrous)N-Acetylmuramyl-tripeptide + H2O -> L-alanine-D-glutamate-meso-2,6-diaminoheptanedioate + N-Acetyl-D-glucosamine(anhydrous)N-Acetylmuramic acid | cytosol | - | WP_014328961.1 | -
N-Acetyl-D-glucosamine(anhydrous)N-Acetylmuramyl-tripeptide beta -1,4-N-acetylglucosaminidase | N-Acetyl-D-glucosamine(anhydrous)N-Acetylmuramyl-tripeptide + H2O -> N-Acetyl-D-glucosamine + 1,6-anhydrous-N-Acetylmuramyl-tripeptide | cytosol | - | WP_037393421.1 | -
Anhydrous-N-Acetylmuramyl-tripeptide amidase | 1,6-anhydrous-N-Acetylmuramyl-tripeptide + H2O -> L-alanine-D-glutamate-meso-2,6-diaminoheptanedioate + 1,6-anhydrous-N-Acetylmuramate | cytosol | - | WP_014328961.1 | -
N-Acetyl-D-glucosamine(anhydrous)N-Acetylmuramyl-tetrapeptide beta -1,4-N-acetylglucosaminidase | N-Acetyl-D-glucosamine(anhydrous)N-Acetylmuramyl-tetrapeptide + H2O -> N-Acetyl-D-glucosamine + 1,6-anhydrous-N-Acetylmuramyl-tetrapeptide | cytosol | - | WP_037393421.1 | -
Anhydrous-N-Acetylmuramyl-tetrapeptide amidase | 1,6-anhydrous-N-Acetylmuramyl-tetrapeptide + H2O -> L-alanine-D-glutamate-meso-2,6-diaminoheptanedioate-D-alanine + 1,6-anhydrous-N-Acetylmuramate | cytosol | - | WP_014328961.1 | -
Murein D,D-endopeptidase (murein4px4p) (periplasm) | H2O + Two disacharide linked murein units, tetrapeptide corsslinked tetrapeptide (A2pm->D-ala) (middle of chain) -> Two linked disacharide tetrapeptide murein units (uncrosslinked, middle of chain) | periplasm | - | WP_014330523.1 | -
Murein lytic transglycosylase (murein4p4p) (periplasm) | Two linked disacharide tetrapeptide murein units (uncrosslinked, middle of chain) -> 2 N-Acetyl-D-glucosamine(anhydrous)N-Acetylmuramyl-tetrapeptide | periplasm | - | WP_014327763.1 or WP_014328960.1 or WP_014330378.1 or WP_014330656.1 or WP_014330880.1 | -
Murein L,D-endopeptidase (murein3px3p) (periplasm) | H2O + Two disacharide linked murein units, tripeptide crosslinked tripeptide (A2pm->A2pm) (middle of chain) -> Two linked disacharide tripeptide murein units (uncrosslinked, middle of chain) | periplasm | - | WP_014327051.1 or WP_014328396.1 or WP_014330170.1 or WP_014857632.1 or WP_014857633.1 | -
Murein lytic transglycosylase (murein3p3p) (periplasm) | Two linked disacharide tripeptide murein units (uncrosslinked, middle of chain) -> 2 N-Acetyl-D-glucosamine(anhydrous)N-Acetylmuramyl-tripeptide | periplasm | - | WP_014327763.1 or WP_014328960.1 or WP_014330378.1 or WP_014330656.1 or WP_014330880.1 | -
N-Acetyl-D-glucosamine(anhydrous)N-Acetylmuramyl-tripeptide amidase (periplasm) | N-Acetyl-D-glucosamine(anhydrous)N-Acetylmuramyl-tripeptide + H2O -> L-alanine-D-glutamate-meso-2,6-diaminoheptanedioate + N-Acetyl-D-glucosamine(anhydrous)N-Acetylmuramic acid | periplasm | - | WP_014328045.1 | -
Tripeptide (LalaDgluMdap) transport via ABC system (periplasm) | ATP [cytosol] + H2O [cytosol] + L-alanine-D-glutamate-meso-2,6-diaminoheptanedioate [periplasm] -> L-alanine-D-glutamate-meso-2,6-diaminoheptanedioate [cytosol] + ADP [cytosol] + H+ [cytosol] + Phosphate [cytosol] | several | - | WP_014331617.1 and WP_014331786.1 and WP_014331787.1 and WP_014331788.1 and WP_014332742.1 | -
Murein L,D-endopeptidase (murein5px3p) (periplasm) | H2O + Two disacharide linked murein units, pentapeptide corsslinked tripeptide (A2pm->A2pm) (middle of chain) -> Two linked disacharide pentapeptide and tripeptide murein units (uncrosslinked, middle of chain) | periplasm | - | WP_014327051.1 or WP_014328396.1 or WP_014330170.1 or WP_014857632.1 or WP_014857633.1 | -
Murein lytic transglycosylase (murein4p3p) (periplasm) | Two linked disacharide tetrapeptide and tripeptide murein units (uncrosslinked, middle of chain) -> N-Acetyl-D-glucosamine(anhydrous)N-Acetylmuramyl-tripeptide + N-Acetyl-D-glucosamine(anhydrous)N-Acetylmuramyl-tetrapeptide | periplasm | - | WP_014327763.1 or WP_014328960.1 or WP_014330378.1 or WP_014330656.1 or WP_014330880.1 | -

Genes: WP_014331617.1, WP_014331786.1, WP_014331787.1, WP_014331788.1, WP_014332742.1, WP_041409467.1, WP_014328961.1, WP_014328045.1, WP_037393421.1, WP_014328529.1, WP_037448886.1, WP_014330523.1, WP_014327051.1, WP_014328396.1, WP_014330170.1, WP_014857632.1, WP_014857633.1, WP_014327763.1, WP_014328960.1, WP_014330378.1, WP_014330656.1, WP_014330880.1

Subsystem: Murein Recycling